SRR9205927.asm1 (Gibbons-Lab/2021_microbiome_course_data): Alanine and Aspartate Metabolism
Organism: an organism or community that the file does not name
9 reactions and 15 genes.
The model file names no subsystems; reactions are grouped by the subsystem or pathway that their identifiers have in BiGG, VMH, KEGG or MetaCyc, so a group may be only a fragment of its pathway.

- L-Alanine <-> D-Alanine in the cytosol. Alanine racemase (EC 5.1.1.1), encoded by k141_108_40 or k141_67_25.
- 2-Oxoglutarate + L-Alanine <-> L-Glutamate + Pyruvate in the cytosol. L-alanine transaminase (EC 2.6.1.2), encoded by k141_103_32 or k141_118_42 or k141_20_33.
- 2-Oxoglutarate + L-Aspartate <-> L-Glutamate + Oxaloacetate in the cytosol. Aspartate transaminase (EC 2.6.1.1), encoded by k141_103_32 or k141_118_42 or k141_15_6 or k141_20_33 or k141_49_11 or k141_92_73.
- L-Asparagine + H2O -> L-Aspartate + Ammonium in the periplasm. L-asparaginase (EC 3.5.1.1, 3.5.1.38, 3.5.5.4), encoded by k141_13_41 or k141_40_6.
- L-Asparagine + H2O -> L-Aspartate + Ammonium in the cytosol. L-asparaginase (EC 3.5.1.1, 3.5.1.38, 3.5.5.4), encoded by k141_13_41 or k141_40_6 or k141_53_35.
- L-Aspartate + ATP + L-Glutamine + H2O -> AMP + L-Asparagine + L-Glutamate + H+ + Diphosphate in the cytosol. Asparagine synthase (glutamine-hydrolysing) (EC 6.3.5.4), encoded by k141_53_35 or k141_70_16.
- L-Aspartate + ATP + Ammonium -> AMP + L-Asparagine + H+ + Diphosphate in the cytosol. Asparagine synthetase (EC 6.3.1.1, 6.3.5.4), encoded by k141_23_7 or k141_40_6 or k141_70_16.
- L-Aspartate + H2O + O2 -> Hydrogen peroxide + Ammonium + Oxaloacetate in the cytosol. L-aspartate oxidase (EC 1.4.3.16, 1.4.3.2), encoded by k141_56_70.
- L-Aspartate -> Fumarate + Ammonium in the cytosol. L-aspartase (EC 4.3.1.1), encoded by k141_40_8.

Genes: k141_108_40, k141_67_25, k141_103_32, k141_118_42, k141_20_33, k141_13_41, k141_40_6, k141_53_35, k141_70_16, k141_23_7, k141_56_70, k141_40_8, k141_15_6, k141_49_11, k141_92_73